Nitrogen metabolism in Helicobacter pylori oki828
Subsystem of 1382926.3 (emmamglass/PATHGENN), a genome-scale metabolic model of Helicobacter pylori oki828. It holds 4 reactions and 6 genes.
The model file names no subsystems; reactions are grouped by the subsystem or pathway that their identifiers have in BiGG, VMH, KEGG or MetaCyc, so a group may be only a fragment of its pathway.
The model names genes by KEGG entries, such as hpyh:HPOKI828_06235. These are probably homologs, not this organism's own genes.

- Carbamate + ATP <=> ADP + Carbamoylphosphate in the cytosol. ATP:carbamate phosphotransferase (EC 2.7.2.2), encoded by hpyh:HPOKI828_06235 or haxi:HAALTHF_04080n or hpyh:HPOKI828_04655.
- Ethylnitronate + O2 + FMNH2 + H+ <=> FMN + Acetaldehyde + Nitrite + H2O in the cytosol. ethylnitronate:oxygen 2-oxidoreductase (nitrite-forming) (EC 1.13.12.16), encoded by hpyd:HPOKI128_03690.
- 3 NADH + 4 H+ + Nitrite => NH4OH + H2O + 3 NAD in the cytosol. ammonium-hydroxide:NADP+ oxidoreductase (EC 1.7.1.4), encoded by pca:Pcar_2879.
- N2 + 16 H2O + 16 ATP + 8 Reducedferredoxin <=> 16 ADP + 16 Phosphate + 2 NH3 + 6 H+ + 8 Oxidizedferredoxin + H2 in the cytosol. reduced ferredoxin:dinitrogen oxidoreductase (ATP-hydrolysing) (EC 1.18.6.1), encoded by mvu:Metvu_0884.

Genes: hpyh:HPOKI828_06235, haxi:HAALTHF_04080n, hpyh:HPOKI828_04655, hpyd:HPOKI128_03690, mvu:Metvu_0884, pca:Pcar_2879